Glycolysis/gluconeogenesis in Campylobacter jejuni subsp jejuni P854
Subsystem of AGORA2 Campylobacter jejuni subsp jejuni P854, a genome-scale metabolic model of Campylobacter jejuni subsp jejuni P854, version 2.01. It holds 17 reactions and 25 genes.

1. Acetyl Coenzyme A Synthetase, EC 6.2.1.1
   Acetate + ATP + CoA → Acetyl-CoA + AMP + Diphosphate  (cytosol)
   Genes: IB90_RS00830 or WP_044260295.1

2. alcohol dehydrogenase (ethanol), EC 1.1.1.1, 1.1.1.71
   Ethanol + NAD+ ⇌ Acetaldehyde + H+ + NADH  (cytosol)
   Genes: (WP_044260283.1 or WP_002841626.1 or IB90_RS00780) or (IB90_RS00780 or WP_002841626.1 or WP_044260283.1)

3. Enolase, EC 4.2.1.11
   D-Glycerate 2-phosphate ⇌ H2O + Phosphoenolpyruvate  (cytosol)
   Genes: IB90_RS08585

4. Pyruvate Kinase, EC 2.7.1.40
   ADP + H+ + Phosphoenolpyruvate → ATP + Pyruvate  (cytosol)
   Genes: IB90_RS04205 or WP_044261017.1

5. L-Lactate Dehydrogenase, EC 1.1.1.27
   L-lactate + NAD+ ⇌ H+ + NADH + Pyruvate  (cytosol)
   Genes: (IB90_RS03870 or WP_002884440.1) or (WP_002884440.1 or IB90_RS03870)

6. Fructose-Bisphosphate Aldolase, EC 4.1.2.13
   D-Fructose 1,6-bisphosphate ⇌ Dihydroxyacetone phosphate + Glyceraldehyde 3-phosphate  (cytosol)
   Genes: IB90_RS05500

7. Triose-Phosphate Isomerase, EC 5.3.1.1
   Dihydroxyacetone phosphate ⇌ Glyceraldehyde 3-phosphate  (cytosol)
   Genes: IB90_RS02425 or WP_044260351.1

8. Glyceraldehyde-3-Phosphate Dehydrogenase, EC 1.2.1.12, 1.2.1.59
   Glyceraldehyde 3-phosphate + NAD+ + phosphate ⇌ 3-Phospho-D-glyceroyl phosphate + H+ + NADH  (cytosol)
   Genes: IB90_RS02415

9. Diphosphoglyceromutase, EC 5.4.2.4
   3-Phospho-D-glyceroyl phosphate ⇌ 2,3-bisphosphonato-D-glycerate(5-) + H+  (cytosol)
   Genes: IB90_RS02395

10. Phosphoglycerate Kinase, EC 2.7.2.3
   3-Phospho-D-glycerate + ATP ⇌ 3-Phospho-D-glyceroyl phosphate + ADP  (cytosol)
   Genes: IB90_RS02420 or WP_044260638.1

11. Fructose-Bisphosphatase, EC 3.1.3.11
   D-Fructose 1,6-bisphosphate + H2O → D-Fructose 6-phosphate + phosphate  (cytosol)
   Genes: IB90_RS03685 or IB90_RS08185

12. beta-D-Glucose 6-phosphate ketol-isomerase, EC 5.3.1.9
   beta-D-glucose 6-phosphate ⇌ D-Fructose 6-phosphate  (cytosol)
   Genes: IB90_RS00840 or WP_044260297.1

13. Glucose-6-Phosphate Isomerase, EC 5.3.1.9
   D-Glucose 6-phosphate ⇌ D-Fructose 6-phosphate  (cytosol)
   Genes: IB90_RS00840 or WP_044260297.1

14. Phosphoenolpyruvate Carboxykinase (GTP), EC 4.1.1.32
   GTP + Oxaloacetate → CO2 + GDP + Phosphoenolpyruvate  (cytosol)
   Genes: IB90_RS03775

15. Phosphoglycerate Mutase, EC 5.4.2.1, 5.4.2.11, 5.4.2.12
   D-Glycerate 2-phosphate ⇌ 3-Phospho-D-glycerate  (cytosol)
   Genes: WP_002852934.1 or (IB90_RS07855 or WP_044261661.1)

16. Phosphoglucomutase, EC 5.4.2.2, 5.4.2.5, 5.4.2.8
   D-Glucose 1-phosphate ⇌ D-Glucose 6-phosphate  (cytosol)
   Genes: IB90_RS02395

17. alpha-D-Glucose 6-phosphate ketol-isomerase, EC 5.3.1.9
   D-Glucose 6-phosphate ⇌ beta-D-glucose 6-phosphate  (cytosol)
   Genes: WP_044260297.1 or IB90_RS00840

Genes: IB90_RS00830, WP_044260295.1, WP_044260283.1, WP_002841626.1, IB90_RS00780, IB90_RS02395, IB90_RS08585, IB90_RS05500, IB90_RS03685, IB90_RS08185, WP_044260297.1, IB90_RS00840, IB90_RS02415, IB90_RS03870, WP_002884440.1, IB90_RS03775, IB90_RS02420, WP_044260638.1, WP_002852934.1, IB90_RS07855, WP_044261661.1, IB90_RS04205, WP_044261017.1, IB90_RS02425, WP_044260351.1